SRR9275023.asm1 (Gibbons-Lab/2021_microbiome_course_data): Cell Wall/Membrane/Envelope Metabolism
Organism: an organism or community that the file does not name
3 reactions and 2 genes.
The model file names no subsystems; reactions are grouped by the subsystem or pathway that their identifiers have in BiGG, VMH, KEGG or MetaCyc, so a group may be only a fragment of its pathway.

1. UDP-N-acetylglucosamine diphosphorylase (UAGDP_1)
   N-Acetyl-D-glucosamine 1-phosphate + UTP + H+ => Diphosphate + UDP-N-acetyl-D-glucosamine  (cytosol)
   Genes: k141_26_12

2. UDP-N-acetylglucosamine 1-carboxyvinyltransferase (UAGCVT_1)
   Phosphoenolpyruvate + UDP-N-acetyl-D-glucosamine => Phosphate + UDP-N-acetyl-3-O-(1-carboxyvinyl)-D-glucosamine  (cytosol)
   Genes: k141_69_41

3. UDP-N-acetylglucosamine-N-acetylmuramyl-(pentapeptide)pyrophosphoryl-undecaprenol N-acetylglucosamine transferase (UAGPT2_1)
   Undecaprenyl-diphospho-N-acetylmuramoyl-L-alanyl-gamma-D-glutamyl-L-lysyl-D-alanyl-D-alanine + UDP-N-acetyl-D-glucosamine <=> Undecaprenyl-diphospho-N-acetylmuramoyl-(N-acetylglucosamine)-L-alanyl-gamma-D-glutamyl-L-lysyl-D-alanyl-D-alanine + UDP + H+  (cytosol)